A KEGG organism pathway
Organism: Aminobacter sp. NyZ550 (Prokaryotes > Bacteria > Alphaproteobacteria > Aminobacter)
Derived from the reference map by orthology, which does not show that the pathway is active here.
Only part of this genome's gene assignments is listed here.

Reactions
  (2R)-3-Sulfolactate <=> 3-Sulfopyruvate. (2R)-3-Sulfolactate + NAD+ <=> 3-Sulfopyruvate + NADH + H+ (R07136, EC 1.1.1.37). Catalysed by malate dehydrogenase: mdh (N7E70_004605).

Name of this pathway: Sulfoquinovose metabolism - Aminobacter sp. NyZ550
KEGG pathway amio00566
